One subsystem of AGORA2 Staphylococcus aureus subsp aureus ECT R 2, a genome-scale metabolic model of Staphylococcus aureus subsp aureus ECT R 2, version 2.01: 10 reactions and 8 genes.

1. NAD Kinase, EC 2.7.1.23
   ATP + Nicotinamide adenine dinucleotide → ADP + proton + Nicotinamide adenine dinucleotide phosphate  (cytosol)
   Genes: ECTR2_RS04555

2. NAD kinase (dTTP), EC 2.7.1.23
   dTTP + Nicotinamide adenine dinucleotide → dTDP + proton + Nicotinamide adenine dinucleotide phosphate  (cytosol)
   Genes: ECTR2_RS04555

3. Purine-Nucleoside Phosphorylase, EC 2.4.2.-, 2.4.2.1
   hydrogenphosphate + N-Ribosylnicotinamide ⇌ proton + Nicotinamide + alpha-D-Ribose 1-phosphate  (cytosol)
   Genes: ECTR2_RS10630 or ECTR2_RS00500

4. nicotinamidase, EC 3.5.1.19
   Water + Nicotinamide → Nicotinate + Ammonium  (cytosol)
   Genes: ECTR2_RS09545

5. NAPRTase, EC 2.4.2.11
   proton + Nicotinate + 5-Phospho-alpha-D-ribose 1-diphosphate → Nicotinate D-ribonucleotide + Diphosphate  (cytosol)
   Genes: ECTR2_RS09515

6. Nicotinate-Nucleotide Adenylyltransferase, EC 2.7.7.1, 2.7.7.18
   ATP + proton + Nicotinate D-ribonucleotide → Deamino-NAD+ + Diphosphate  (cytosol)
   Genes: 889933.4.1422_4.peg

7. NAD synthase (nh3), EC 6.3.1.5, 6.3.5.1
   ATP + Deamino-NAD+ + Ammonium → AMP + proton + Nicotinamide adenine dinucleotide + Diphosphate  (cytosol)
   Genes: 889933.4.1725.peg

8. Nicotinate-nucleotide dimethylbenzimidazole phosphoribosyltransferase, EC 2.4.2.21
   5,6-Dimethylbenzimidazole + Nicotinate D-ribonucleotide → N1-(5-Phospho-alpha-D-ribosyl)-5,6-dimethylbenzimidazole + proton + Nicotinate  (cytosol)

9. nucleotide phosphatase, EC 2.4.2.1
   proton + Nicotinate + alpha-D-Ribose 1-phosphate ⇌ Nicotinate D-ribonucleoside + hydrogenphosphate  (cytosol)
   Genes: ECTR2_RS00500 or ECTR2_RS10630

10. Nicotinate D-Ribonucleotide Phosphohydrolase, EC 3.1.3.-, 3.1.3.5
   Water + Nicotinate D-ribonucleotide → Nicotinate D-ribonucleoside + hydrogenphosphate  (cytosol)
   Genes: ECTR2_RS00125

Genes: ECTR2_RS04555, 889933.4.1725.peg, ECTR2_RS09515, ECTR2_RS09545, 889933.4.1422_4.peg, ECTR2_RS00500, ECTR2_RS10630, ECTR2_RS00125

Subsystem: NAD metabolism